Cardiolipin Biosynthesis CL(10:0/15:0/22:0/22:0) (SMP0599798)

Organism: Rattus norvegicus
Category: Metabolite Pathway / Metabolic
Propagated by homology from SMP0177938

Description:
Cardiolipin (CL) is an important component of the inner mitochondrial membrane where it constitutes about 20% of the total lipid composition. It is essential for the optimal function of numerous enzymes that are involved in mitochondrial energy metabolism (Wikipedia). Cardiolipin biosynthesis occurs mainly in the mitochondria, but there also exists an alternative synthesis route for CDP-diacylglycerol that takes place in the endoplasmic reticulum. This second route may supplement this pathway. All membrane-localized enzymes are coloured dark green in the image. First, dihydroxyacetone phosphate (or glycerone phosphate) from glycolysis is used by the cytosolic enzyme glycerol-3-phosphate dehydrogenase [NAD(+)] to synthesize sn-glycerol 3-phosphate. Second, the mitochondrial outer membrane enzyme glycerol-3-phosphate acyltransferase esterifies an acyl-group to the sn-1 position of sn-glycerol 3-phosphate to form 1-acyl-sn-glycerol 3-phosphate (lysophosphatidic acid or LPA). Third, the enzyme 1-acyl-sn-glycerol-3-phosphate acyltransferase converts LPA into phosphatidic acid (PA or 1,2-diacyl-sn-glycerol 3-phosphate) by esterifying an acyl-group to the sn-2 position of the glycerol backbone. PA is then transferred to the inner mitochondrial membrane to continue cardiolipin synthesis. Fourth, magnesium-dependent phosphatidate cytidylyltransferase catalyzes the conversion of PA into CDP-diacylglycerol. Fifth, CDP-diacylglycerol--glycerol-3-phosphate 3-phosphatidyltransferase synthesizes phosphatidylglycerophosphate (PGP). Sixth, phosphatidylglycerophosphatase and protein-tyrosine phosphatase dephosphorylates PGP to form phosphatidylglycerol (PG). Last, cardiolipin synthase catalyzes the synthesis of cardiolipin by transferring a phosphatidyl group from a second CDP-diacylglycerol to PG. It requires a divalent metal cation cofactor.

References:
PMID 15057822, PMID 22673903, PMID 15489334, PMID 15632090